. (ModelSEED/MicrobiomeNotebooks): archaetidylserine and archaetidylethanolamine biosynthesis
Organism: Alistipes onderdonkii WAL 8169 = DSM 19147
4 reactions.
The model file names no subsystems; reactions are grouped by the subsystem or pathway that their identifiers have in BiGG, VMH, KEGG or MetaCyc, so a group may be only a fragment of its pathway.

reaction | equation | compartment | EC | gene rule | PMID
rxn44084_c0 | (2S)-2,3-bis{[(3R,7R,11R)-3,7,11,15-tetramethylhexadecyl]oxy}propyl phosphate + CTP -> 5'-O-[({[(2S)-2,3-bis{[(3R,7R,11R)-3,7,11,15-tetramethylhexadecyl]oxy}propoxy]phosphinato}oxy)phosphinato]cytidine + PPi | cytosol | 2.7.7.67 | - | -
rxn41413_c0 | L-Serine + 5'-O-[({[(2S)-2,3-bis{[(3R,7R,11R)-3,7,11,15-tetramethylhexadecyl]oxy}propoxy]phosphinato}oxy)phosphinato]cytidine -> CMP + H+ + (2S,8S,13R,17R,21R)-2-azaniumyl-13,17,21,25-tetramethyl-5-oxido-8-{[(3R,7R,11R)-3,7,11,15-tetramethylhexadecyl]oxy}-4,6,10-trioxa-5-phosphahexacosan-1-oate 5-oxide | cytosol | 2.7.8.38 | - | -
rxn45998_c0 | H+ + (2S,8S,13R,17R,21R)-2-azaniumyl-13,17,21,25-tetramethyl-5-oxido-8-{[(3R,7R,11R)-3,7,11,15-tetramethylhexadecyl]oxy}-4,6,10-trioxa-5-phosphahexacosan-1-oate 5-oxide -> CO2 + 2,3-O-phytanyl-sn-glycero-1-phosphoethanolamine | cytosol | - | - | -
archaetidylserine decarboxylase | H+ + (2S,8S,12E,16E,20E)-2-azaniumyl-13,17,21,25-tetramethyl-5-oxido-8-{[(2E,6E,10E)-3,7,11,15-tetramethylhexadeca-2,6,10,14-tetraen-1-yl]oxy}-4,6,10-trioxa-5-phosphahexacosa-12,16,20,24-tetraen-1-oate 5-oxide -> CO2 + 2,3-bis-O-geranylgeranyl-sn-glycero-1-phosphoethanolamine | cytosol | - | - | -